Exchange and demand reactions in Lacticaseibacillus paracasei
Subsystem of Lactobacillus paracasei strain RI-194 (Tjmoutinho/Lactobacillus), a genome-scale metabolic model of Lacticaseibacillus paracasei. It holds 107 reactions.

Boundary reactions, extracellular, both ways: H+; L-methionine R-oxide; Pb; Glycine; L-alanylglycine; ala-L-Thr-L; ala-L-glu-L; Salicin; Cd2+; GLUM; D-Fructose; Glycerol-3-phosphate; H2O; Cu2+; D-Mannitol; Cys-Gly; GLCN; NH3; hexanesulfonate; Fe2+; Maltose; Glycerol; Gly-Met; Phosphate; L-Methionine; Choline sulfate; Zn2+; Choline; ala-L-asp-L; Sucrose; Melibiose; ethanesulfonate; Dulcose; Taurine; 2-keto-3-deoxygluconate; Gly-Phe; D-Serine; L-Serine; Xylose; D-Methionine; N-Acetyl-D-glucosamine; Butyro-betaine; Gly-Cys; Ursin; LACT; XAN; Gly-Gln; Riboflavin; Amylotriose; Sorbitol; D-Alanine; Mg; K+; D-Mannose; Thyminose; Isethionate; butanesulfonate; L-Lysine; BET; Gly-Tyr; fe3; Na+; Mn2+; Co2+; ARSENOBETAINE; L-Methionine S-oxide; Hg2+; Ala-Leu; L-Cysteate; gly-asp-L; D-Glucose; MOPS; TRHL; D-Ribose; crotonobetaine; Sulfoacetate; gly-pro-L; Maltohexaose; Gly-Leu; O2; gly-glu-L; methanesulfonate; Ala-Gln; Uracil; L-Glutamine; met-L-ala-L; gly-asn-L; Ala-His; Thiamin; CELB; L-Inositol; CO2; PAN; L-Valine; Spermidine; Menaquinone 7; Heme; Cl-; Sulfate; L-Tryptophan; Nicotinamide ribonucleotide; Folate; L-Arginine; L-Isoleucine; Ca2+; ocdca.

Boundary reactions, cytosol, both ways: Biomass.